CP063780 (sDiegoMart/coralme): Cofactor and Prosthetic Group Biosynthesis, FeS clusters metabolism
Organism: an organism or community that the file does not name
3 reactions and 5 genes.
The model file names no subsystems; reactions are grouped by the subsystem or pathway that their identifiers have in BiGG, VMH, KEGG or MetaCyc, so a group may be only a fragment of its pathway.

1. ISC 2Fe 2S Synthesis, EC 2.8.1.7
   2 Fe2+ + IscU scaffold protein + 2 IscS with bound sulfur + 2 Ferredoxin oxided form 2Fe 2S → 4 H+ + IscU with bound [2Fe-2S] cluster + 2 IscS sulfur acceptor protein + 2 Ferredoxin oxided form 2Fe 2S  (cytosol)
   Genes: G_PA14_14800 [IH404_23260] and G_PA14_14750 [IH404_23275] and (G_PA14_14730 [IH404_23285] or G_PA14_37830 [IH404_10740]) and G_PA14_14740 [IH404_23280]

2. ISC 2Fe 2S Synthesis II, EC 2.8.1.7
   2 Fe2+ + IscU with bound [2Fe-2S] cluster + 2 IscS with bound sulfur + 2 Ferredoxin oxided form 2Fe 2S → 4 H+ + 2 IscS sulfur acceptor protein + IscU with two bound [2Fe-2S] clusters + 2 Ferredoxin oxided form 2Fe 2S  (cytosol)
   Genes: G_PA14_14800 [IH404_23260] and G_PA14_14750 [IH404_23275] and (G_PA14_14730 [IH404_23285] or G_PA14_37830 [IH404_10740]) and G_PA14_14740 [IH404_23280]

3. ISC 4Fe 4S Reduction
   4 H+ + IscU with two bound [2Fe-2S] clusters + 2 Ferredoxin oxided form 2Fe 2S → IscU with bound [4Fe-4S] cluster + 2 Ferredoxin oxided form 2Fe 2S  (cytosol)
   Genes: G_PA14_14800 [IH404_23260] and G_PA14_14740 [IH404_23280]